Pseudomonas putida GB-1 (ModelSEED/ProjectNotebooks): Lipopolysaccharide biosynthesis
Organism: Pseudomonas putida
18 reactions and 18 genes.
The model file names no subsystems; reactions are grouped by the subsystem or pathway that their identifiers have in BiGG, VMH, KEGG or MetaCyc, so a group may be only a fragment of its pathway.

1. 2-Dehydro-3-deoxy-D-octonate-8-phosphate, EC 2.5.1.55, 4.1.2.16
   Phosphoenolpyruvate + D-Arabinose5-phosphate + H2O → H+ + Phosphate + 3-Deoxy-D-manno-octulosonate8-phosphate  (cytosol)
   Genes: peg_1157

2. 3-Deoxy-D-manno-octulosonate-8-phosphate 8-phosphohydrolase, EC 3.1.3.45
   H2O + 3-Deoxy-D-manno-octulosonate8-phosphate → KDO + H+ + Phosphate  (cytosol)
   Genes: peg_957

3. CTP:3-deoxy-D-manno-octulosonate cytidylyltransferase, EC 2.7.7.38
   KDO + CTP → CMP-KDO + PPi  (cytosol)
   Genes: peg_1467

4. 3-deoxy-D-manno-octulosonic acid transferase, EC 2.4.99.12
   Lipid IV(A) + CMP-KDO ⇌ CMP + KDO-lipid IV(A)  (cytosol)
   Genes: peg_4945

5. 3-deoxy-D-manno-octulosonic acid transferase, EC 2.4.99.13
   CMP-KDO + KDO-lipid IV(A) ⇌ CMP + kdo2-lipid iva  (cytosol)
   Genes: peg_4945

6. Endotoxin Synthesis (lauroyl transferase), EC 2.3.1.-, 2.3.1.241
   kdo2-lipid iva + Dodecanoyl-ACP → Lauroyl-KDO2-lipid IV(A) + ACP  (cytosol)
   Genes: peg_79 or peg_1318

7. Endotoxin Synthesis (myristoyl transferase), EC 2.3.1.-
   Lauroyl-KDO2-lipid IV(A) + Myristoyl-ACP → kdo2-lipid a + ACP  (cytosol)
   Genes: INITIAL

8. (R)-3-Hydroxytetradecanoly-[acyl-carrier-protein]:UDP-N-acetyl-, EC 2.3.1.129
   UDP-N-acetylglucosamine + HMA → UDP-3-O-(beta-hydroxymyristoyl)-N-acetylglucosamine + ACP  (cytosol)
   Genes: peg_1150

9. UDP-3-O-acetylglucosamine deacetylase, EC 3.5.1.108
   H2O + UDP-3-O-(beta-hydroxymyristoyl)-N-acetylglucosamine ⇌ UDP-3-O-(beta-hydroxymyristoyl)-D-glucosamine + Acetate  (cytosol)
   Genes: peg_4476

10. UDP-3-O-(3-hydroxymyristoyl)glucosamine acyltransferase, EC 2.3.1.191
   HMA + UDP-3-O-(beta-hydroxymyristoyl)-D-glucosamine → UDP-2,3-bis(3-hydroxytetradecanoyl)glucosamine + H+ + ACP  (cytosol)
   Genes: peg_1148

11. UDP-2,3-bis(3-hydroxytetradecanoyl)glucosamine diphosphatase, EC 3.6.1.54
   UDP-2,3-bis(3-hydroxytetradecanoyl)glucosamine + H2O → Lipid X + UMP  (cytosol)
   Genes: peg_2859

12. UDP-2,3-bis(3-hydroxytetradecanoyl)-beta-D-glucosamine:2,3-bis-(3-, EC 2.4.1.182
   UDP-2,3-bis(3-hydroxytetradecanoyl)glucosamine + Lipid X ⇌ UDP + Lipid A disaccharide  (cytosol)
   Genes: peg_1151 or peg_2827

13. ATP:2,3,2',3'-tetrakis(3-hydroxytetradecanoyl)-D-glucosaminyl-beta-, EC 2.7.1.130
   Lipid A disaccharide + ATP ⇌ Lipid IV(A) + ADP  (cytosol)
   Genes: peg_1465

14. sedoheptulose 7-phosphate isomerase, EC 5.3.1.28
   Sedoheptulose7-phosphate ⇌ D-Glycero-D-manno-heptose7-phosphate  (cytosol)
   Genes: peg_4495

15. D-glycero-D-manno-heptose 7-phosphate kinase, EC 2.7.1.167
   D-Glycero-D-manno-heptose7-phosphate + ATP ⇌ D-Glycero-D-manno-heptose1-7-bisphosphate + ADP  (cytosol)
   Genes: peg_4951

16. D-glycero-D-manno-heptose 1,7-bisphosphate phosphatase, EC 3.1.3.82
   D-Glycero-D-manno-heptose1-7-bisphosphate + H2O → H+ + Phosphate + D-Glycero-D-manno-heptose1-phosphate  (cytosol)
   Genes: peg_75

17. D-glycero-D-manno-hepose 1-phosphate adenyltransferase, EC 2.7.7.70
   D-Glycero-D-manno-heptose1-phosphate + ATP ⇌ PPi + ADP-D-glycero-D-manno-heptose  (cytosol)
   Genes: peg_4951

18. ADP-D-glycero-D-manno-heptose 6-epimerase, EC 5.1.3.20
   ADP-D-glycero-D-manno-heptose ⇌ ADP-L-glycero-D-manno-heptose  (cytosol)
   Genes: peg_2592

Genes: peg_4945, peg_1465, peg_1157, peg_1148, peg_1150, peg_4951, peg_75, peg_4495, peg_957, peg_1467, peg_2592, peg_4476, peg_2859, peg_1151, peg_2827, INITIAL, peg_79, peg_1318